methyl tert-butyl ether degradation in Anaerostipes caccae L1-92
Subsystem of Generated by homology with MetaCyc database (JunGeng/Microbiota-D3), a genome-scale metabolic model of Anaerostipes caccae L1-92. It holds 3 reactions and 3 genes.

reaction | equation | compartment | EC | gene rule | PMID
ACETYL-COA-ACETYLTRANSFER-RXN: acetyl-CoA C-acetyltransferase;acetoacetyl-CoA thiolase;acetyl-CoA acetyltransferase;acetoacetyl-CoA beta-ketothiolase | 2 acetyl-CoA <=> acetoacetyl-CoA + CoA | system | 2.3.1.9 | WP_006565767.1 | -
RXN-11662: (S)-3-hydroxybutyryl-CoA dehydrogenase;hydroxybutyryl-coA dehydrogenase;(S)-3-hydroxybutanoyl-CoA dehydrogeanse | NAD+ + (S)-3-hydroxybutanoyl-CoA <=> acetoacetyl-CoA + NADH + H+ | system | 1.1.1.35 | WP_006565765.1 | -
RXN-17615: tert-butyl formate deformylase | tert-butyl formate + H2O => tert-butyl alcohol + formate + H+ | system | - | WP_039946820.1 | 23116604

Genes: WP_006565767.1, WP_006565765.1, WP_039946820.1